Pathway: Steroid degradation - Acinetobacter baumannii AB030
KEGG pathway abau00984
Organism: Acinetobacter baumannii AB030 (Prokaryotes > Bacteria > other Gammaproteobacteria > Acinetobacter)
Derived from the reference map by orthology, which does not show that the pathway is active here.
Class: Metabolism > Xenobiotics biodegradation and metabolism

## Reactions
  Cholesterol => Cholest-4-en-3-one. Cholesterol + Oxygen <=> Cholest-4-en-3-one + Hydrogen peroxide (R01459, EC 1.1.3.6). Catalysed by cholesterol oxidase: IX87_05230.
  3-[(3aS,4S,5R,7aS)-5-Hydroxy-7a-methyl-1-oxooctahydro-1H-inden-4-yl]-3-oxopropanoyl-CoA => Acetyl-CoA + (3aS,4S,5R,7aS)-5-Hydroxy-7a-methyl-1-oxooctahydro-1H-indene-4-carboxyl-CoA. 3-[(3aS,4S,5R,7aS)-5-Hydroxy-7a-methyl-1-oxooctahydro-1H-inden-4-yl]-3-oxopropanoyl-CoA + CoA <=> (3aS,4S,5R,7aS)-5-Hydroxy-7a-methyl-1-oxooctahydro-1H-indene-4-carboxyl-CoA + Acetyl-CoA (R13479, EC 2.3.1.16). Catalysed by acetyl-CoA acyltransferase: fadA (IX87_16070).
  9-Carboxy-6-methyl-3,7-dioxononanoyl-CoA => Acetyl-CoA + 7-Carboxy-4-methyl-5-oxoheptanoyl-CoA. 9-Carboxy-6-methyl-3,7-dioxononanoyl-CoA + CoA <=> 7-Carboxy-4-methyl-5-oxoheptanoyl-CoA + Acetyl-CoA (R13483, EC 2.3.1.16). Catalysed by acetyl-CoA acyltransferase: fadA.
  (25R)-3-Oxocholest-4-en-26-oyl-CoA <=> (25S)-3-Oxocholest-4-en-26-oyl-CoA (R13462, EC 5.1.99.4). Catalysed by alpha-methylacyl-CoA racemase: IX87_11130.
  3,24-Dioxocholest-4-en-26-oyl-CoA => Propanoyl-CoA + 3-Oxochol-4-en-24-oyl-CoA. 3,24-Dioxocholest-4-en-26-oyl-CoA + CoA <=> 3-Oxochol-4-en-24-oyl-CoA + Propanoyl-CoA (R13467, EC 2.3.1.16). Catalysed by acetyl-CoA acyltransferase: fadA.
  3,22-Dioxochol-4-en-24-oyl-CoA => Acetyl-CoA + 3-Oxopregnene-20-carboxyl-CoA. 3,22-Dioxochol-4-en-24-oyl-CoA + CoA <=> 3-Oxopregnene-20-carboxyl-CoA + Acetyl-CoA (R13471, EC 2.3.1.16). Catalysed by acetyl-CoA acyltransferase: fadA.
